One subsystem of Oscillatoria-nigro-viridis (paromita98/RECONSTRUCTION-OF-GENOME-SCALE-METABOLIC-MODEL), a genome-scale metabolic model of an organism or community that the file does not name: 21 reactions and 2 genes.

- Ribose 1-phosphate <=> ribose-5-phosphate in the cytosol. D-Ribose 1,5-phosphomutase (EC 5.4.2.2, 2.7.5.1), no gene assigned.
- ATP + beta-D-Glucose => H+ + ADP + beta-D-Glucose 6-phosphate in the cytosol. ATP:beta-D-glucose 6-phosphotransferase (EC 2.7.1.1, 2.7.1.2), no gene assigned.
- Glucose-1-phosphate <=> beta-D-Glucose 6-phosphate in the cytosol. alpha-D-glucose 1,6-phosphomutase (EC 5.4.2.2, 2.7.5.1), no gene assigned.
- alpha-D-Hexose 1-phosphate <=> alpha-D-Hexose 6-phosphate in the cytosol. alpha-D-Hexose 1-phosphate 1,6-phosphomutase (EC 5.4.2.2, 2.7.5.1), no gene assigned.
- Phosphate + Starch => Glucose-1-phosphate + Amylose in the cytosol. 1,4-alpha-D-Glucan:orthophosphate alpha-D-glucosyltransferase (EC 2.4.1.1), encoded by NC_019729_1_1120273_1122351.
- Glucose-1-phosphate <=> D-glucose-6-phosphate in the cytosol. alpha-D-Glucose 1-phosphate 1,6-phosphomutase (EC 5.4.2.2, 2.7.5.1), no gene assigned.
- Phosphate + branching glycogen <=> Glucose-1-phosphate + glycogen(n-1)branch in the cytosol. glycogen phosphorylase (EC 2.4.1.1), encoded by NC_019729_1_1120273_1122351.
- Maltose + Amylotriose <=> D-Glucose + Maltotetraose in the cytosol. Amylomaltase (maltotriose) (EC 2.4.1.25, 2.4.1.3), encoded by NC_019729_1_701899_703389.
- D-Glucose + ATP => H+ + ADP + D-glucose-6-phosphate in the cytosol. ATP:D-glucose 6-phosphotransferase (EC 2.7.1.1, 2.7.1.2), no gene assigned.
- Maltose + Maltotetraose <=> D-Glucose + Maltopentaose in the cytosol. Amylomaltase (maltotetraose) (EC 2.4.1.25, 2.4.1.3), encoded by NC_019729_1_701899_703389.
- Maltose + Maltopentaose <=> D-Glucose + Maltohexaose in the cytosol. Amylomaltase (maltopentaose) (EC 2.4.1.25, 2.4.1.3), encoded by NC_019729_1_701899_703389.
- Maltose + Maltohexaose <=> D-Glucose + Maltoheptaose in the cytosol. Amylomaltase (maltohexaose) (EC 2.4.1.25, 2.4.1.3), encoded by NC_019729_1_701899_703389.
- Ribose 1-phosphate <=> alpha-D-Ribose 5-phosphate in the cytosol. D-Ribose 1,5-phosphomutase (EC 5.4.2.2, 2.7.5.1), no gene assigned.
- ATP + ALPHA-D-GLUCOSE => H+ + ADP + 6-O-phosphonato-alpha-D-glucopyranose in the cytosol. ATP:alpha-D-glucose 6-phosphotransferase (EC 2.7.1.1, 2.7.1.2), no gene assigned.
- Phosphate + Dextrin => Glucose-1-phosphate + Amylose in the cytosol. R06185 (EC 2.4.1.1), encoded by NC_019729_1_1120273_1122351.
- 26 H2O + starch (n=27, 3xalpha1-6, 23xalpha1-4)-e0 => 27 D-Glucose in the extracellular space. gamma-amylase (exo, acting on n=27 starch) (EC 3.2.1.3), no gene assigned.
- Maltotridecaose-e0 + 12 H2O => 13 D-Glucose in the extracellular space. gamma-amylase (exo, acting on maltotridecaose) (EC 3.2.1.3), no gene assigned.
- 10 H2O + Maltoundecaose-e0 => 11 D-Glucose in the extracellular space. gamma-amylase (exo, acting on Maltoundecaose) (EC 3.2.1.3), no gene assigned.
- 7 H2O + Maltooctaose-e0 => 8 D-Glucose in the extracellular space. gamma-amylase (exo, acting on Maltooctaose) (EC 3.2.1.3), no gene assigned.
- 5 H2O + Maltohexaose-e0 => 6 D-Glucose in the extracellular space. gamma-amylase (exo, acting on Maltohexaose) (EC 3.2.1.3), no gene assigned.
- 18 H2O + starch (n=19, 3xalpha1-6, 15xalpha1-4)-e0 => 19 D-Glucose in the extracellular space. gamma-amylase (exo, acting on n=19 starch) (EC 3.2.1.3), no gene assigned.

Subsystem: glycogen degradation II